One subsystem of AGORA2 Enterococcus faecalis C19315WT, a genome-scale metabolic model of Enterococcus faecalis C19315WT, version 2.01: 10 reactions and 12 genes.

1. 1,4-beta-D-Glucan glucohydrolase, EC 3.2.1.21
   cellobiose + H2O => 2 D-glucose  (cytosol)
   Genes: Q9C_RS08755 or Q9C_RS10125 or Q9C_RS10150 or Q9C_RS11540
   MetaNetX MNXR6106

2. beta-glucosidase (methyl-alpha-D-glucoside), EC 3.2.1.21
   H2O + alpha-Methyl-D-glucoside <=> D-glucose + methanol  (cytosol)
   Genes: Q9C_RS10150 or Q9C_RS08755 or Q9C_RS10125 or Q9C_RS11540
   MetaNetX MNXR94312

3. beta-glucosidase, EC 3.2.1.21
   H2O + beta-Methylglucoside <=> D-glucose + methanol  (cytosol)
   Genes: Q9C_RS11540 or Q9C_RS10125 or Q9C_RS08755 or Q9C_RS10150
   MetaNetX MNXR94313

4. Maltose phosphorylase, EC 2.4.1.8
   Maltose + phosphate <=> beta D-Glucose 1-phosphate + D-glucose  (cytosol)
   Genes: unknown gene and Q9C_RS08450
   MetaNetX MNXR93724

5. alpha,alpha-Trehalose:orthophosphate beta-D-glucosyltransferase, EC 2.4.1.64
   phosphate + Trehalose <=> beta D-Glucose 1-phosphate + D-glucose  (cytosol)
   Genes: Q9C_RS08450 and unknown gene
   MetaNetX MNXR93767

6. beta-fructofuranosidase, EC 3.2.1.26
   H2O + Sucrose 6-phosphate => D-Fructose + D-Glucose 6-phosphate  (cytosol)
   MetaNetX MNXR82862

7. trehalose 6-phosphate:phosphate b-D-glucosyltransferase, EC 2.4.1.216
   phosphate + alpha,alpha-Trehalose 6-phosphate <=> D-Glucose 1-phosphate + D-Glucose 6-phosphate  (cytosol)
   Genes: Q9C_RS18355
   MetaNetX MNXR70913

8. Alpha-Glucosidase, EC 3.2.1.20
   H2O + Maltose => 2 D-glucose  (cytosol)
   Genes: Q9C_RS10640 or (Q9C_RS12600 or Q9C_RS17840)
   KEGG R00028; MetaNetX MNXR101350

9. maltose-6-phosphate hydrolase, EC 3.2.1.122
   H2O + Maltose 6-phosphate => D-Glucose 6-phosphate + D-glucose  (cytosol)
   MetaNetX MNXR93691

10. maltose O-acetyltransferase, EC 2.3.1.79
   Acetyl-CoA + Maltose <=> Acetyl-maltose + CoA  (cytosol)
   Genes: Q9C_RS09065 or Q9C_RS17500 or Q9C_RS05230
   MetaNetX MNXR3392

Subsystem: Starch and sucrose metabolism